fatty acid beta-oxidation II (peroxisome) in an organism or community that the file does not name
Subsystem of iPN730_etac (itsamit/Lachancea-kluyveri), a genome-scale metabolic model of an organism or community that the file does not name. It holds 5 reactions and 1 gene.
The model file names no subsystems; reactions are grouped by the subsystem or pathway that their identifiers have in BiGG, VMH, KEGG or MetaCyc, so a group may be only a fragment of its pathway.

1. acyl-CoA oxidase (octadecanoyl-CoA), peroxisomal, EC 1.3.3.6
   O2 + strcoa → H2O2 + 2E Octadecenoyl CoA  (peroxisome)
   Genes: PCCGCIGL_04586

2. acyl-CoA oxidase (dodecanoyl-CoA), peroxisomal, EC 1.3.3.6
   Lauroyl_CoA + O2 → H2O2 + 2E Dodecenoyl CoA  (peroxisome)
   Genes: PCCGCIGL_04586

3. acyl-CpA oxidase (tetradecanoyl-CoA), peroxisomal, EC 1.3.3.6
   O2 + Myristoyl_CoA → H2O2 + 2E Tetradecenoyl CoA  (peroxisome)
   Genes: PCCGCIGL_04586

4. acyl-CoA oxidase (hexadecanoyl-CoA), peroxisomal, EC 1.3.3.6
   O2 + Palmitoyl_CoA → H2O2 + 2E Hexadecenoyl CoA  (peroxisome)
   Genes: PCCGCIGL_04586

5. acyl-CoA oxidase (decanoyl-CoA), peroxisomal, EC 1.3.3.6
   Decanoyl_CoA + O2 → 2E Decenoyl CoA + H2O2  (peroxisome)
   Genes: PCCGCIGL_04586